Vitamin B2 metabolism in Escherichia coli DEC6D
Subsystem of AGORA2 Escherichia coli DEC6D, a genome-scale metabolic model of Escherichia coli DEC6D, version 2.01. It holds 15 reactions and 18 genes.

1. 3,4-Dihydroxy-2-butanone-4-phosphate synthase (DB4PS), EC 4.1.99.12
   D-ribulose 5-phosphate(2-) → 3,4-dihydroxy-2-butanone 4-phosphate + Formate + H+  (cytosol)
   Genes: 868163.3.3691_6.peg

2. riboflavin synthase (RBFSa), EC 2.5.1.9
   4-(1-D-Ribitylamino)-5-aminouracil + 3,4-dihydroxy-2-butanone 4-phosphate → 6,7-Dimethyl-8-(1-D-ribityl)lumazine + 2 H2O + phosphate  (cytosol)
   Genes: 868163.3.665_8.peg

3. riboflavin synthase (RBFSb), EC 2.5.1.9
   2 6,7-Dimethyl-8-(1-D-ribityl)lumazine → 4-(1-D-Ribitylamino)-5-aminouracil + Riboflavin  (cytosol)
   Genes: 868163.3.2036_10.peg

4. CTP:riboflavin 5-phosphotransferase (RBF5PT)
   CTP + Riboflavin ⇌ CDP + FMN + H+  (cytosol)
   Genes: WP_001300387.1

5. FMN Adenylyltransferase (FMNAT), EC 2.7.7.2
   ATP + FMN + H+ → FAD + Diphosphate  (cytosol)
   Genes: 868163.3.196_19_17.peg

6. FMN reductase (FMNRx), EC 1.5.1.29
   FMN + H+ + NADH → Reduced FMN + NAD+  (cytosol)
   Genes: WP_001028084.1 or BC03_RS16930

7. Riboflavin Kinase (RBFK), EC 2.7.1.26
   ATP + Riboflavin → ADP + FMN + H+  (cytosol)
   Genes: 868163.3.196_19_17.peg

8. diaminohydroxyphosphoribosylaminopryrimidine deaminase (25drapp) (DHPPDA2), EC 3.5.4.26
   2,5-Diamino-6-(ribosylamino)-4-(3H)-pyrimidinone 5-phosphate + H2O + H+ → 5-Amino-6-(5-phosphoribosylamino)uracil + Ammonium  (cytosol)
   Genes: 868163.3.664_2_5.peg

9. 5-amino-6-(5-phosphoribosylamino)uracil reductase (APRAUR), EC 1.1.1.193
   5-Amino-6-(5-phosphoribosylamino)uracil + H+ + NADPH → 5-Amino-6-(5-phosphoribitylamino)uracil + NADP+  (cytosol)
   Genes: 868163.3.664_2_5.peg

10. pyrimidine phosphatase (PMDPHT), EC 3.1.3.-
   5-Amino-6-(5-phosphoribitylamino)uracil + H2O → 4-(1-D-Ribitylamino)-5-aminouracil + phosphate  (cytosol)

11. Ferroxidase (FERO), EC 1.16.3.1
   4 Fe2+ + 4 H+ + O2 → 4 Fe3+ + 2 H2O  (cytosol)
   Genes: BC03_RS17555

12. GTP cyclohydrolase II (GTPCII), EC 3.5.4.25
   GTP + 3 H2O → 2,5-Diamino-6-hydroxy-4-(5-phosphoribosylamino)-pyrimidine + Formate + 2 H+ + Diphosphate  (cytosol)
   Genes: 868163.3.1597.peg

13. diaminohydroxyphosphoribosylaminopyrimidine deaminase (DHPPDA), EC 3.5.4.26
   2,5-Diamino-6-hydroxy-4-(5-phosphoribosylamino)-pyrimidine + H2O + H+ → 5-Amino-6-(5-phosphoribosylamino)uracil + Ammonium  (cytosol)
   Genes: (BC03_RS19300 and BC03_RS19300) or (WP_001311109.1 or BC03_RS07250)

14. GTP diphosphokinase (GTPDPK), EC 2.7.6.5
   ATP + GTP → AMP + Guanosine 3-diphosphate 5-triphosphate + H+  (cytosol)
   Genes: BC03_RS07700 or BC03_RS03545 or WP_000226815.1

15. 5-Nucleotidase (dTMP) (NTD5_a), EC 3.1.3.35, 3.1.3.5, 3.1.3.89
   H2O + NMN → phosphate + N-Ribosylnicotinamide  (cytosol)
   Genes: BC03_RS18975 or BC03_RS0125465